A KEGG organism pathway
Organism: Mycolicibacterium neoaurum VKM Ac-1815D (Prokaryotes > Bacteria > Actinomycetota > Mycolicibacterium)
Genes are placed on KEGG's reference pathway by orthology. The organism may not use every step.

Reaction sequence 1
1. Ammonia => L-Glutamine. ATP + L-Glutamate + Ammonia <=> ADP + Orthophosphate + L-Glutamine (R00253, EC 6.3.1.2). Catalysed by glutamine synthetase: D174_11345, D174_15455, D174_18105, D174_18135, D174_19325, D174_25615.
2. L-Glutamine => Carbamoyl phosphate. 2 ATP + L-Glutamine + HCO3- + H2O <=> 2 ADP + Orthophosphate + L-Glutamate + Carbamoyl phosphate (R00575, EC 6.3.5.5). Catalysed by carbamoyl-phosphate synthase large subunit: carB (D174_12950); carbamoyl-phosphate synthase small subunit: D174_12945.
3. Carbamoyl phosphate => L-Citrulline. Carbamoyl phosphate + L-Ornithine <=> Orthophosphate + L-Citrulline (R01398, EC 2.1.3.3). Catalysed by ornithine carbamoyltransferase: D174_17210.
4. L-Citrulline => N-(L-Arginino)succinate. ATP + L-Citrulline + L-Aspartate <=> AMP + Diphosphate + N-(L-Arginino)succinate (R01954, EC 6.3.4.5). Catalysed by argininosuccinate synthase: D174_17200.
5. N-(L-Arginino)succinate => L-Arginine. N-(L-Arginino)succinate <=> Fumarate + L-Arginine (R01086, EC 4.3.2.1). Catalysed by argininosuccinate lyase: D174_17195.
6. L-Arginine => CO2 + Ammonia. L-Arginine + 2 H2O <=> L-Ornithine + CO2 + 2 Ammonia (R13308, EC 3.5.3.27). Catalysed by arginine dihydrolase: D174_06565.

Reaction sequence 2
1. L-Glutamate => N-Acetyl-L-glutamate. Acetyl-CoA + L-Glutamate <=> CoA + N-Acetyl-L-glutamate (R00259, EC 2.3.1.1). Catalysed by amino-acid N-acetyltransferase: D174_11775; glutamate N-acetyltransferase / amino-acid N-acetyltransferase: D174_17225; N-acetylglutamate synthase: D174_05010.
2. N-Acetyl-L-glutamate => N-Acetyl-L-glutamate 5-phosphate. ATP + N-Acetyl-L-glutamate <=> ADP + N-Acetyl-L-glutamate 5-phosphate (R02649, EC 2.7.2.8). Catalysed by acetylglutamate kinase: D174_17220.
3. N-Acetyl-L-glutamate 5-phosphate => N-Acetyl-L-glutamate 5-semialdehyde. N-Acetyl-L-glutamate 5-semialdehyde + Orthophosphate + NADP+ <=> N-Acetyl-L-glutamate 5-phosphate + NADPH + H+ (R03443, EC 1.2.1.38). Catalysed by N-acetyl-gamma-glutamyl-phosphate reductase: D174_17230.
4. N-Acetyl-L-glutamate 5-semialdehyde => N-Acetylornithine. N-Acetylornithine + 2-Oxoglutarate <=> N-Acetyl-L-glutamate 5-semialdehyde + L-Glutamate (R02283, EC 2.6.1.11). Catalysed by acetylornithine/N-succinyldiaminopimelate aminotransferase: D174_17215.
5. N-Acetylornithine <=> L-Ornithine. N-Acetylornithine + L-Glutamate <=> L-Ornithine + N-Acetyl-L-glutamate (R02282, EC 2.3.1.35). Catalysed by glutamate N-acetyltransferase / amino-acid N-acetyltransferase: D174_17225.

Further reactions
  L-Glutamate <=> Ammonia. L-Glutamate + NAD+ + H2O <=> 2-Oxoglutarate + Ammonia + NADH + H+ (R00243, EC 1.4.1.2). Catalysed by glutamate dehydrogenase: D174_19600.
  L-Glutamate <=> Ammonia. L-Glutamate + NADP+ + H2O <=> 2-Oxoglutarate + Ammonia + NADPH + H+ (R00248, EC 1.4.1.4). Catalysed by glutamate dehydrogenase (NADP+): D174_22180.
  L-Arginine <=> L-Citrulline. L-Arginine + H2O <=> L-Citrulline + Ammonia (R00552, EC 3.5.3.6). Catalysed by arginine deiminase: D174_22245.
  L-Glutamine => Ammonia. L-Glutamine + H2O <=> L-Glutamate + Ammonia (R00256, EC 3.5.1.2, 6.3.5.5). Catalysed by glutaminase: D174_20115; carbamoyl-phosphate synthase large subunit: carB; carbamoyl-phosphate synthase small subunit: D174_12945; phosphoribosylformylglycinamidine synthase subunit PurQ / glutaminase: D174_23705.
  Urea <=> Urea-1-carboxylate. ATP + Urea + HCO3- <=> ADP + Orthophosphate + Urea-1-carboxylate (R00774, EC 6.3.4.6). Catalysed by urea/guanidine carboxylase: D174_09325.
  Urea-1-carboxylate => CO2. Urea-1-carboxylate + H2O <=> 2 CO2 + 2 Ammonia (R00005, EC 3.5.1.54). Catalysed by allophanate hydrolase: D174_09320, D174_15555.
  Urea => Ammonia + HCO3-. Urea + 2 H2O <=> HCO3- + 2 Ammonia (R13420, EC 3.5.1.5). Catalysed by urease subunit alpha: ureC (D174_15735), ureC (D174_23330); urease subunit beta: ureB (D174_15740); urease subunit gamma: D174_15745; urease subunit gamma/beta: D174_23325.
  2-Oxoglutarate => L-Glutamate. L-Alanine + 2-Oxoglutarate <=> Pyruvate + L-Glutamate (R00258, EC 2.6.1.2). Catalysed by alanine-synthesizing transaminase: D174_04330.

Compounds on the reference map, across all species
CO2; Ammonia; L-Glutamate; 2-Oxoglutarate; L-Aspartate; L-Arginine; L-Glutamine; L-Ornithine; Urea; Fumarate; Carbamoyl phosphate; L-Citrulline; N-Acetylornithine; N-Acetyl-L-glutamate; Urea-1-carboxylate; N-Acetyl-L-glutamate 5-semialdehyde; N-(L-Arginino)succinate; N-Acetyl-L-glutamate 5-phosphate; N-Acetyl-L-citrulline; LysW-L-glutamate; LysW-L-glutamyl 5-phosphate; LysW-L-glutamate 5-semialdehyde; LysW-L-ornithine

This pathway is Arginine biosynthesis - Mycolicibacterium neoaurum VKM Ac-1815D.
KEGG pathway mne00220
Class: Metabolism > Amino acid metabolism

Modules complete in this genome
  Ornithine biosynthesis, glutamate => ornithine (M00028)
  Arginine biosynthesis, ornithine => arginine (M00844)
  Ornithine-ammonia cycle (M00978)

Related pathways
  Citrate cycle (TCA cycle); Pyrimidine metabolism; Alanine, aspartate and glutamate metabolism; Arginine and proline metabolism; D-Amino acid metabolism; Nitrogen metabolism
